output_orthofinder_from_IAI1 (PaulineGHG/aucomana): tRNA-uridine 2-thiolation and selenation (bacteria)
Organism: an organism or community that the file does not name
3 reactions and 4 genes.

- L-cysteine + an [L-cysteine desulfurase]-L-cysteine -> L-alanine + an [L-cysteine desulfurase]-S-sulfanyl-L-cysteine in the cytosol. cysteine desulfurase (tRNA sulfurtransferase), PLP-dependent, encoded by c3056.
- a 5-carboxymethylaminomethyl-2-thiouridine34 in tRNA + H2O + FAD + 2 H+ -> a 5-(aminomethyl)-2-thiouridine34 in tRNA + glyoxylate + FADH2 in the cytosol. fused 5-methylaminomethyl-2-thiouridine-forming enzyme methyltransferase; FAD-dependent demodification enzyme, encoded by c2870.
- S-adenosyl-L-methionine + a 5-(aminomethyl)-2-thiouridine34 in tRNA -> S-adenosyl-L-homocysteine + a 5-[(methylamino)methyl]-2-thiouridine34 in tRNA + H+ in the cytosol. tRNA (5-methylaminomethyl-2-thiouridylate)-methyltransferase, encoded by (c2870) or (c4049) or (c1512).

Genes: c3056, c2870, c4049, c1512